One subsystem of KBase model GCF_000046705.1, a genome-scale metabolic model of Bartonella henselae str. Houston-1: 29 reactions and 10 genes.
The model file names no subsystems; reactions are grouped by the subsystem or pathway that their identifiers have in BiGG, VMH, KEGG or MetaCyc, so a group may be only a fragment of its pathway.

reaction | equation | compartment | EC | gene rule | PMID
biotin-carboxyl-carrier-protein:carbon-dioxide ligase (ADP-forming) | ATP + H2CO3 + Holo-[carboxylase] <=> ADP + Phosphate + H+ + Carboxybiotin-carboxyl-carrier protein | cytosol | 6.3.4.14 | BH_RS03915 and BH_RS03910 | -
(3R)-3-Hydroxypalmitoyl-[acyl-carrier-protein]:NADP+ oxidoreductase | NADP + R-3-hydroxypalmitoyl-acyl-carrierprotein- <=> NADPH + 3-oxohexadecanoyl-acp | cytosol | 1.1.1.100, 2.3.1.85, 2.3.1.86 | BH_RS02640 | -
(3R)-3-Hydroxydodecanoyl-[acyl-carrier-protein]:NADP+ oxidoreductase | NADP + D-3-Hydroxydodecanoyl-[acp] <=> NADPH + 3-oxododecanoyl-acp | cytosol | 1.1.1.100, 2.3.1.85, 2.3.1.86 | BH_RS02640 | -
Butyryl-[acyl-carrier protein]:malonyl-CoA C-acyltransferase(decarboxylating, oxoacyl- and enoyl-reducing) | NADH + 2 H+ + But-2-enoyl-[acyl-carrier protein] => NAD + Butyryl-ACP | cytosol | 1.3.1.9, 2.3.1.86 | BH_RS00615 and BH_RS02115 | -
butyryl-[acyl-carrier protein]:malonyl-[acyl-carrier-protein] C-acyltransferase (decarboxylating) | Butyryl-ACP + Malonyl-acyl-carrierprotein- => CO2 + 3-Oxohexanoyl-[acp] + ACP | cytosol | 2.3.1.179, 2.3.1.180, 2.3.1.41 | (BH_RS02650 and BH_RS03750 and BH_RS03655) or BH_RS00620 | -
(3R)-3-Hydroxyhexanoyl-[acyl-carrier-protein]:NADP+ oxidoreductase | NADP + D-3-Hydroxyhexanoyl-[acp] <=> NADPH + 3-Oxohexanoyl-[acp] | cytosol | 1.1.1.100, 2.3.1.85, 2.3.1.86 | BH_RS02640 | -
[Acyl-carrier-protein] acetyltransferase | CoA + H+ + hexadecanoyl-acp <=> Palmitoyl-CoA + ACP | cytosol | - | BH_RS02635 | -
Malonyl-CoA:[acyl-carrier-protein] S-malonyltransferase | H+ + Malonyl-CoA + ACP <=> CoA + Malonyl-acyl-carrierprotein- | cytosol | 2.3.1.39, 2.3.1.85, 2.3.1.86 | BH_RS02635 | -
hexanoyl-[acyl-carrier protein]:malonyl-[acyl-carrier-protein] C-acyltransferase (decarboxylating) | H+ + Hexanoyl-ACP + Malonyl-acyl-carrierprotein- => CO2 + 3-oxooctanoyl-acp + ACP | cytosol | 2.3.1.179, 2.3.1.180, 2.3.1.41 | (BH_RS02650 and BH_RS03750 and BH_RS03655) or BH_RS00620 | -
(3R)-3-Hydroxyoctanoyl-[acyl-carrier-protein]:NADP+ oxidoreductase | NADP + (R)-3-Hydroxyoctanoyl-[acyl-carrier protein] <=> NADPH + H+ + 3-oxooctanoyl-acp | cytosol | 1.1.1.100, 2.3.1.85, 2.3.1.86 | BH_RS02640 | -
acetyl-CoA:[acyl-carrier-protein] S-acetyltransferase | Acetyl-CoA + ACP <=> CoA + Acetyl-ACP | cytosol | 2.3.1.179, 2.3.1.180, 2.3.1.38 | BH_RS02650 and BH_RS03750 and BH_RS03655 | -
Acyl-[acyl-carrier-protein]:malonyl-[acyl-carrier-protein] C-acyltransferase (decarboxylating) | Malonyl-acyl-carrierprotein- + Acetyl-ACP => CO2 + Acetoacetyl-ACP + ACP | cytosol | 2.3.1.179, 2.3.1.180, 2.3.1.41 | (BH_RS02650 and BH_RS03750 and BH_RS03655) or BH_RS00620 | -
(3R)-3-Hydroxybutanoyl-[acyl-carrier protein]:NADP+ oxidoreductase | NADP + (R)-3-Hydroxybutanoyl-[acyl-carrier protein] <=> NADPH + Acetoacetyl-ACP | cytosol | 1.1.1.100, 2.3.1.85, 2.3.1.86 | BH_RS02640 | -
fatty acyl-ACP synthase (n-C8:0ACP), mitochondrial, lumped reaction | 6 NADPH + 6 H+ + 3 Malonyl-acyl-carrierprotein- + Acetyl-ACP => 3 H2O + 6 NADP + 3 CO2 + Octanoyl-ACP + 3 ACP | cytosol | - | - | -
Octanoyl-[acyl-carrier protein]:malonyl-[acyl-carrier-protein] C-acyltransferase (decarboxylating) | Octanoyl-ACP + Malonyl-acyl-carrierprotein- => CO2 + 3-oxodecanoyl-acp + ACP | cytosol | 2.3.1.179, 2.3.1.180, 2.3.1.41 | (BH_RS02650 and BH_RS03750 and BH_RS03655) or BH_RS00620 | -
(3R)-3-Hydroxydecanoyl-[acyl-carrier-protein]:NADP+ oxidoreductase | NADP + (R)-3-Hydroxydecanoyl-[acyl-carrier protein] <=> NADPH + H+ + 3-oxodecanoyl-acp | cytosol | 1.1.1.100, 2.3.1.85, 2.3.1.86 | BH_RS02640 | -
Decanoyl-[acyl-carrier protein]:malonyl-[acyl-carrier-protein] C-acyltransferase (decarboxylating) | Decanoyl-ACP + Malonyl-acyl-carrierprotein- => CO2 + 3-oxododecanoyl-acp + ACP | cytosol | 2.3.1.179, 2.3.1.180, 2.3.1.41 | (BH_RS02650 and BH_RS03750 and BH_RS03655) or BH_RS00620 | -
dodecanoyl-[acyl-carrier-protein]:malonyl-[acyl-carrier-protein] C-acyltransferase (decarboxylating) | Dodecanoyl-ACP + Malonyl-acyl-carrierprotein- => CO2 + 3-oxotetradecanoyl-acp + ACP | cytosol | 2.3.1.179, 2.3.1.180, 2.3.1.41 | (BH_RS02650 and BH_RS03750 and BH_RS03655) or BH_RS00620 | -
(3R)-3-Hydroxytetradecanoyl-[acyl-carrier-protein]:NADP+ oxidoreductase | NADP + HMA <=> NADPH + 3-oxotetradecanoyl-acp | cytosol | 1.1.1.100, 2.3.1.85, 2.3.1.86 | BH_RS02640 | -
Tetradecanoyl-[acyl-carrier protein]:malonyl-[acyl-carrier-protein] C-acyltransferase (decarboxylating) | Myristoyl-ACP + Malonyl-acyl-carrierprotein- => CO2 + 3-oxohexadecanoyl-acp + ACP | cytosol | 2.3.1.179, 2.3.1.180, 2.3.1.41 | (BH_RS02650 and BH_RS03750 and BH_RS03655) or BH_RS00620 | -
rxn07579 | NADH + H+ + (2E)-Octadecenoyl-[acp] <=> NAD + Stearoyl-[acyl-carrier protein] | cytosol | 1.3.1.-, 1.3.1.9 | BH_RS00615 and BH_RS02115 | -
Octanoyl-[acyl-carrier protein]:malonyl-CoA C-acyltransferase(decarboxylating, oxoacyl- and enoyl-reducing) | NADH + H+ + (2E)-Octenoyl-[acp] => NAD + Octanoyl-ACP | cytosol | 1.3.1.9, 2.3.1.86 | BH_RS00615 and BH_RS02115 | -
Hexadecanoyl-[acyl-carrier protein]:malonyl-CoA C-acyltransferase(decarboxylating, oxoacyl- and enoyl-reducing) | NADH + H+ + (2E)-Hexadecenoyl-[acp] => NAD + hexadecanoyl-acp | cytosol | 1.3.1.9, 2.3.1.86 | BH_RS00615 and BH_RS02115 | -
Tetradecanoyl-[acyl-carrier protein]:malonyl-CoA C-acyltransferase(decarboxylating, oxoacyl- and enoyl-reducing) | NADH + 2 H+ + (2E)-Tetradecenoyl-[acp] => NAD + Myristoyl-ACP | cytosol | 1.3.1.9, 2.3.1.86 | BH_RS00615 and BH_RS02115 | -
Hexanoyl-[acyl-carrier protein]:malonyl-CoA C-acyltransferase(decarboxylating, oxoacyl- and enoyl-reducing) | NADH + H+ + (2E)-Hexenoyl-[acp] => NAD + Hexanoyl-ACP | cytosol | 1.3.1.9, 2.3.1.86 | BH_RS00615 and BH_RS02115 | -
(3R)-3-Hydroxybutanoyl-[acyl-carrier-protein] hydro-lyase | (R)-3-Hydroxydecanoyl-[acyl-carrier protein] => H2O + H+ + (2E)-Decenoyl-[acp] | cytosol | 2.3.1.85, 2.3.1.86, 4.2.1.58 | - | -
Decanoyl-[acyl-carrier protein]:malonyl-CoA C-acyltransferase(decarboxylating, oxoacyl- and enoyl-reducing) | NADH + 2 H+ + (2E)-Decenoyl-[acp] => NAD + Decanoyl-ACP | cytosol | 1.3.1.9, 2.3.1.86 | BH_RS00615 and BH_RS02115 | -
(3R)-3-Hydroxybutanoyl-[acyl-carrier-protein] hydro-lyase | D-3-Hydroxydodecanoyl-[acp] => H2O + (2E)-Dodecenoyl-[acp] | cytosol | 2.3.1.85, 2.3.1.86, 4.2.1.58 | - | -
Dodecanoyl-[acyl-carrier protein]:malonyl-CoA C-acyltransferase(decarboxylating, oxoacyl- and enoyl-reducing) | NADH + 2 H+ + (2E)-Dodecenoyl-[acp] => NAD + Dodecanoyl-ACP | cytosol | 1.3.1.9, 2.3.1.86 | BH_RS00615 and BH_RS02115 | -

Genes: BH_RS02650, BH_RS03750, BH_RS03655, BH_RS00620, BH_RS03915, BH_RS03910, BH_RS00615, BH_RS02115, BH_RS02635, BH_RS02640

Subsystem: Fatty acid biosynthesis